One subsystem of Path2Models BMID000000142326, a genome-scale metabolic model of Natronococcus occultus SP4: 27 reactions and 31 genes.
The model assigns no subsystems; reactions are grouped by the KEGG pathway of their KEGG reaction, so a group may be only a fragment of its pathway. Arrows are two-way because the pipeline did not curate directions.

- H2O + L-glutamine zwitterion + 5-phosphoribosyl diphosphate <=> diphosphate(3-) + 5-phosphonato-D-ribosylaminium(1-) + L-glutamate in the intracellular. 5-phosphoribosylamine:diphosphate phospho-alpha-D-ribosyltransferase (glutamate-amidating) (EC 2.4.2.14), encoded by purF [Natoc_1312].
- H2O + 2 ATP + L-glutamine zwitterion + bicarbonate <=> 2 H(+) + carbamoyl phosphate(2-) + 2 ADP + L-glutamate + phosphate in the intracellular. hydrogen-carbonate:L-glutamine amido-ligase (ADP-forming, carbamate-phosphorylating) (EC 6.3.5.5), encoded by carA [Natoc_0774] or carB [Natoc_2218].
- H(+) + N-carbamoyl-L-aspartate(2-) + phosphate <=> carbamoyl phosphate(2-) + L-aspartate(1-) in the intracellular. carbamoyl-phosphate:L-aspartate carbamoyltransferase (EC 2.1.3.2), encoded by pyrB [Natoc_1574] or pyrI [Natoc_1575].
- H(+) + IMP(2-) + L-aspartate(1-) + GTP <=> 2 H(+) + GDP(2-) + N(6)-(1,2-dicarboxylatoethyl)-AMP(4-) + phosphate in the intracellular. IMP:L-aspartate ligase (GDP-forming) (EC 6.3.4.4), encoded by NATOC_RS04995 [Natoc_1036].
- AMP + fumarate(2-) <=> N(6)-(1,2-dicarboxylatoethyl)-AMP(4-) in the intracellular. N6-(1,2-dicarboxyethyl)AMP AMP-lyase (fumarate-forming) (EC 4.3.2.2), encoded by purB [Natoc_0768].
- H2O + ATP + L-glutamine zwitterion + L-aspartate(1-) <=> H(+) + diphosphate(3-) + AMP + L-asparagine zwitterion + L-glutamate in the intracellular. L-aspartate:L-glutamine amido-ligase (AMP-forming) (EC 6.3.5.4), encoded by NATOC_RS01590 [Natoc_0339] or NATOC_RS07805 [Natoc_1632] or NATOC_RS11060 [Natoc_2315] or NATOC_RS13330 [Natoc_2776] or NATOC_RS17145 [Natoc_3585] or NATOC_RS20215 [Natoc_4228] or gltB [Natoc_2112].
- NH4(+) + L-aspartate(1-) <=> L-asparagine zwitterion + H2O in the intracellular. L-Asparagine amidohydrolase (EC 3.5.1.1, 3.5.1.38, 3.5.5.4), encoded by NATOC_RS17145 [Natoc_3585] or NATOC_RS20215 [Natoc_4228] or NATOC_RS01590 [Natoc_0339] or NATOC_RS07805 [Natoc_1632] or NATOC_RS11060 [Natoc_2315] or NATOC_RS13330 [Natoc_2776].
- H(+) + diphosphate(3-) + AMP + L-asparagine zwitterion <=> NH4(+) + ATP + L-aspartate(1-) in the intracellular. L-aspartate:ammonia ligase (AMP-forming) (EC 6.3.1.1, 6.3.5.4), encoded by NATOC_RS01590 [Natoc_0339] or NATOC_RS07805 [Natoc_1632] or NATOC_RS11060 [Natoc_2315] or NATOC_RS13330 [Natoc_2776] or NATOC_RS17145 [Natoc_3585] or NATOC_RS20215 [Natoc_4228].
- H2O + dioxygen + L-aspartate(1-) <=> NH4(+) + hydrogen peroxide + oxaloacetate in the intracellular. L-Aspartic acid:oxygen oxidoreductase (deaminating) (EC 1.4.3.15, 1.4.3.16, 1.4.3.2), encoded by NATOC_RS01720 [Natoc_0365].
- H2O + NAD(+) + L-glutamate <=> H(+) + NADH(2-) + NH4(+) + 2-oxoglutarate in the intracellular. L-glutamate:NAD+ oxidoreductase (deaminating) (EC 1.4.1.2, 1.4.1.3, 1.4.1.4), encoded by NATOC_RS04550 [Natoc_0945] or gdhB [Natoc_0983] or gdhB [Natoc_1847] or NATOC_RS04790 [Natoc_0994] or gltB [Natoc_2112] or NATOC_RS17485 [Natoc_3660] or NATOC_RS20165 [Natoc_4216].
- oxaloacetate + L-glutamate <=> 2-oxoglutarate + L-aspartate(1-) in the intracellular. L-Aspartate:2-oxoglutarate aminotransferase (EC 2.6.1.1), encoded by NATOC_RS04790 [Natoc_0994] or NATOC_RS17485 [Natoc_3660] or NATOC_RS20165 [Natoc_4216].
- H(+) + 2-oxoglutarate + L-glutamine zwitterion + NADPH <=> NADP(+) + 2 L-glutamate in the intracellular. L-Glutamate:NADP+ oxidoreductase (transaminating) (EC 1.4.1.13), encoded by gltB [Natoc_2112] or NATOC_RS04550 [Natoc_0945] or gdhB [Natoc_0983] or NATOC_RS04790 [Natoc_0994] or gdhB [Natoc_1847] or NATOC_RS17485 [Natoc_3660] or NATOC_RS20165 [Natoc_4216] or NATOC_RS01590 [Natoc_0339] or NATOC_RS07805 [Natoc_1632] or NATOC_RS11060 [Natoc_2315] or NATOC_RS13330 [Natoc_2776].
- H(+) + NADH(2-) + 2-oxoglutarate + L-glutamine zwitterion <=> NAD(+) + 2 L-glutamate in the intracellular. L-glutamate:NAD+ oxidoreductase (transaminating) (EC 1.4.1.14), encoded by gltB [Natoc_2112] or NATOC_RS04550 [Natoc_0945] or gdhB [Natoc_0983] or NATOC_RS04790 [Natoc_0994] or gdhB [Natoc_1847] or NATOC_RS17485 [Natoc_3660] or NATOC_RS20165 [Natoc_4216] or NATOC_RS01590 [Natoc_0339] or NATOC_RS07805 [Natoc_1632] or NATOC_RS11060 [Natoc_2315] or NATOC_RS13330 [Natoc_2776].
- H2O + NADP(+) + L-glutamate <=> H(+) + NH4(+) + 2-oxoglutarate + NADPH in the intracellular. L-Glutamate:NADP+ oxidoreductase (deaminating) (EC 1.4.1.13, 1.4.1.2, 1.4.1.3, 1.4.1.4), encoded by NATOC_RS04550 [Natoc_0945] or gdhB [Natoc_0983] or gdhB [Natoc_1847] or NATOC_RS04790 [Natoc_0994] or gltB [Natoc_2112] or NATOC_RS17485 [Natoc_3660] or NATOC_RS20165 [Natoc_4216].
- 4-oxobutanoate + L-glutamate <=> 4-aminobutanoate + 2-oxoglutarate in the intracellular. 4-aminobutanoate:2-oxoglutarate aminotransferase (EC 2.6.1.19), encoded by NATOC_RS07375 [Natoc_1545] or NATOC_RS12560 [Natoc_2618] or NATOC_RS20785 [Natoc_4347].
- 4-oxobutanoate + L-alanine zwitterion <=> 4-aminobutanoate + pyruvate in the intracellular. 4-aminobutyrate transaminase (pyruvate dependent) (EC 2.6.1.-, 2.6.1.96), encoded by NATOC_RS07375 [Natoc_1545] or NATOC_RS12560 [Natoc_2618] or NATOC_RS20785 [Natoc_4347].
- pyruvate + glycine <=> L-alanine zwitterion + glyoxylate in the intracellular. L-Alanine:glyoxylate aminotransferase (EC 2.6.1.44), encoded by NATOC_RS08335 [Natoc_1744].
- pyruvate + L-glutamate <=> 2-oxoglutarate + L-alanine zwitterion in the intracellular. L-Alanine:2-oxoglutarate aminotransferase (EC 2.6.1.2), encoded by NATOC_RS08335 [Natoc_1744] or NATOC_RS04790 [Natoc_0994] or NATOC_RS17485 [Natoc_3660] or NATOC_RS20165 [Natoc_4216].
- H2O + L-alanine zwitterion + NAD(+) <=> H(+) + NADH(2-) + NH4(+) + pyruvate in the intracellular. L-Alanine:NAD+ oxidoreductase (deaminating) (EC 1.4.1.1), encoded by NATOC_RS08335 [Natoc_1744].
- 2 H(+) + NADH(2-) + succinate(2-) <=> 4-oxobutanoate + H2O + NAD(+) in the intracellular. Succinate-semialdehyde:NAD+ oxidoreductase (EC 1.2.1.16, 1.2.1.24), encoded by NATOC_RS10800 [Natoc_2255] or NATOC_RS19025 [Natoc_3980].
- 2 H(+) + succinate(2-) + NADPH <=> 4-oxobutanoate + H2O + NADP(+) in the intracellular. Succinate-semialdehyde:NADP+ oxidoreductase (EC 1.2.1.16, 1.2.1.79), encoded by NATOC_RS10800 [Natoc_2255] or NATOC_RS19025 [Natoc_3980].
- H(+) + L-glutamine zwitterion + ADP + phosphate <=> NH4(+) + ATP + L-glutamate in the intracellular. L-Glutamate:ammonia ligase (ADP-forming) (EC 6.3.1.2), encoded by glnA [Natoc_3355].
- L-glutamine zwitterion + beta-D-fructofuranose 6-phosphate(2-) <=> 2-ammonio-2-deoxy-D-glucopyranose 6-phosphate(1-) + L-glutamate in the intracellular. L-glutamine:D-fructose-6-phosphate isomerase (deaminating) (EC 2.6.1.16), encoded by glmS [Natoc_3078] or glmS [Natoc_3245] or glmS [Natoc_3410] or glmS [Natoc_3575] or glmS [Natoc_3878] or NATOC_RS12860 [Natoc_2678].
- H2O + L-glutamine zwitterion <=> NH4(+) + L-glutamate in the intracellular. L-Glutamine amidohydrolase (EC 1.4.1.13, 1.4.7.1, 3.5.1.2, 3.5.1.38, 4.3.3.6, 6.3.5.4, 6.3.5.5), encoded by glnA [Natoc_3355].
- pyruvate + L-aspartate(1-) <=> L-alanine zwitterion + oxaloacetate in the intracellular. L-alanine:oxaloacetate aminotransferase (EC 2.6.1.12), encoded by NATOC_RS08335 [Natoc_1744].
- H(+) + diphosphate(3-) + AMP + (N(omega)-L-arginino)succinate(1-) <=> L-citrulline zwitterion + ATP + L-aspartate(1-) in the intracellular. L-Citrulline:L-aspartate ligase (AMP-forming) (EC 6.3.4.5), encoded by NATOC_RS00695 [Natoc_0145].
- L-argininium(1+) + fumarate(2-) <=> (N(omega)-L-arginino)succinate(1-) in the intracellular. 2-(Nomega-L-arginino)succinate arginine-lyase (fumarate-forming) (EC 4.3.2.1), encoded by argH [Natoc_0146].

Subsystem: Alanine, aspartate and glutamate metabolism